Organism: Homo sapiens
Category: Metabolite Pathway / Metabolic

Reactions and transport:
1. NADH + Dihydroxyacetone phosphate + Hydrogen Ion => NAD + Glycerol 3-phosphate; catalysed by Glycerol-3-phosphate dehydrogenase [NAD(+)], cytoplasmic (GPD1)
2. Octanoyl-CoA + Glycerol 3-phosphate => Coenzyme A + LPA(8:0/0:0); catalysed by Glycerol-3-phosphate acyltransferase 1, mitochondrial (GPAM)
3. LPA(8:0/0:0) + Nonadecanoyl-CoA => Coenzyme A + PA(8:0/19:0); catalysed by 1-acyl-sn-glycerol-3-phosphate acyltransferase alpha (AGPAT1)
4. Water + PA(8:0/19:0) => DG(8:0/19:0/0:0) + Phosphate; catalysed by Phosphatidate phosphatase LPIN1 (LPIN1)
5. Decanoyl-CoA + DG(8:0/19:0/0:0) => Coenzyme A + TG(8:0/19:0/10:0); catalysed by Diacylglycerol O-acyltransferase 1 (DGAT1)

Linked pathways:
Glycolysis via Dihydroxyacetone phosphate

Proteins:
Glycerol-3-phosphate acyltransferase 1, mitochondrial (GPAM, Q9HCL2); Glycerol-3-phosphate dehydrogenase [NAD(+)], cytoplasmic (GPD1, P21695); 1-acyl-sn-glycerol-3-phosphate acyltransferase alpha (AGPAT1, Q99943); Diacylglycerol O-acyltransferase 1 (DGAT1, O75907); Phosphatidate phosphatase LPIN1 (LPIN1, Q14693)

Metabolites:
Coenzyme A; DG(8:0/19:0/0:0); Decanoyl-CoA; Dihydroxyacetone phosphate; Glycerol 3-phosphate; Hydrogen Ion; LPA(8:0/0:0); NAD; NADH; Nonadecanoyl-CoA; Octanoyl-CoA; PA(8:0/19:0); Phosphate; TG(8:0/19:0/10:0); Water

Description:
A triglyceride (TG, triacylglycerol, TAG, or triacylglyceride) is an ester derived from glycerol and three fatty acids. Triglycerides are the main constituents of body fat in humans and other animals, as well as vegetable fat. They are also present in the blood to enable the bidirectional transference of adipose fat and blood glucose from the liver, and are a major component of human skin oils. (Wikipedia) De novo biosynthesis of triglycerides is also known as the phosphatidic acid pathway, and it is mainly associated with the liver and adipose tissue. All membrane-localized enzymes are coloured dark green in the image. First, dihydroxyacetone phosphate (or glycerone phosphate) from glycolysis is used by the cytosolic enzyme glycerol-3-phosphate dehydrogenase [NAD(+)] to synthesize sn-glycerol 3-phosphate. Second, the mitochondrial outer membrane enzyme glycerol-3-phosphate acyltransferase esterifies an acyl-group to the sn-1 position of sn-glycerol 3-phosphate to form 1-acyl-sn-glycerol 3-phosphate (lysophosphatidic acid or LPA). The next three steps are localized to the endoplasmic reticulum membrane. The enzyme 1-acyl-sn-glycerol-3-phosphate acyltransferase converts LPA into phosphatidic acid (1,2-diacyl-sn-glycerol 3-phosphate) by esterifying an acyl-group to the sn-2 position of the glycerol backbone. Next, magnesium-dependent phosphatidate phosphatase catalyzes the conversion of phosphatidic acid into diacylglycerol. Last, the enzyme diacylglycerol O-acyltransferase synthesizes triacylglycerol from diacylglycerol and a fatty acyl-CoA.

References:
PMID 18238778, PMID 21873652, PMID 16214399, PMID 8944226, PMID 24549054, PMID 7772607, PMID 14702039, PMID 17974005

Pathway: De Novo Triacylglycerol Biosynthesis TG(8:0/19:0/10:0) (SMP0026723, PW027598)